Aminobenzoate degradation in Cupriavidus necator (strain ATCC 43291 / DSM 13513 / N-1)
Subsystem of Path2Models BMID000000140972, a genome-scale metabolic model of Cupriavidus necator (strain ATCC 43291 / DSM 13513 / N-1). It holds 36 reactions and 81 genes.
The model assigns no subsystems; reactions are grouped by the KEGG pathway of their KEGG reaction, so a group may be only a fragment of its pathway. Arrows are two-way because the pipeline did not curate directions.

1. (S)-3-Hydroxybutanoyl-CoA hydro-lyase (MNXR1863_i), EC 4.2.1.-, 4.2.1.116, 4.2.1.17, 4.2.1.55
   H2O + crotonoyl-CoA(4-) <-> (S)-3-hydroxybutanoyl-CoA(4-)  (intracellular)
   Genes: CNE_RS00660 [CNE_1c01330] or CNE_RS09120 [CNE_1c18710] or CNE_RS15850 [CNE_1c32440] or CNE_RS21060 [CNE_2c06040] or CNE_RS21070 [CNE_2c06060] or CNE_RS22315 [CNE_2c08600] or CNE_RS32080 [CNE_BB1p04220] or CNE_RS32135 [CNE_BB1p04330] or CNE_RS34115 [CNE_BB1p08610] or CNE_RS34395 [CNE_BB1p09250] or MetaCyc_GH0Z_6333_MONOMER or MetaCyc_GH0Z_6547_MONOMER or MetaCyc_GH0Z_7561_MONOMER or MetaCyc_GH0Z_2197_MONOMER or MetaCyc_GH0Z_2368_MONOMER or MetaCyc_GH0Z_2702_MONOMER
   KEGG R03026

2. 2,3-dihydroxybenzoate carboxy-lyase (MNXR7048_i), EC 4.1.1.46
   H(+) + 2,3-dihydroxybenzoate <-> CO(2) + catechol  (intracellular)
   Genes: CNE_RS21810 [CNE_2c07580] or CNE_RS36055 [CNE_BB1p12860]
   KEGG R00821

3. Anthranilate,NADH:oxygen oxidoreductase (1,2-hydroxylating, deaminating, decarboxylating) (MNXR6101_i), EC 1.14.12.1
   3 H(+) + NADH(2-) + anthranilate + dioxygen <-> CO(2) + NH4(+) + catechol + NAD(+)  (intracellular)
   Genes: CNE_RS07970 [CNE_1c16380] or CNE_RS07975 [CNE_1c16390] or CNE_RS07980 [CNE_1c16400] or CNE_RS07985 [CNE_1c16410] or CNE_RS21765 [CNE_2c07490] or CNE_RS21775 [CNE_2c07510] or CNE_RS25465 [CNE_2c15200] or CNE_BB1p02290 or CNE_RS35940 [CNE_BB1p12630] or CNE_RS35945 [CNE_BB1p12640] or CNE_RS40350 [CNE_BB1p12680]
   KEGG R00823

4. Anthranilate,NADPH:oxygen oxidoreductase (1,2-hydroxylating, deaminating, decarboxylating) (MNXR5836_i), EC 1.14.12.1
   3 H(+) + anthranilate + dioxygen + NADPH <-> CO(2) + NH4(+) + catechol + NADP(+)  (intracellular)
   Genes: CNE_RS07970 [CNE_1c16380] or CNE_RS07975 [CNE_1c16390] or CNE_RS07980 [CNE_1c16400] or CNE_RS07985 [CNE_1c16410] or CNE_RS21765 [CNE_2c07490] or CNE_RS21775 [CNE_2c07510] or CNE_RS25465 [CNE_2c15200] or CNE_BB1p02290 or CNE_RS35940 [CNE_BB1p12630] or CNE_RS35945 [CNE_BB1p12640] or CNE_RS40350 [CNE_BB1p12680]
   KEGG R00825

5. nitrobenzene 1,2-dioxygenase (MNXR17485_i), EC 1.14.-.-
   H(+) + dioxygen + nitrobenzene <-> nitrite + catechol  (intracellular)
   Genes: CNE_RS34310 [CNE_BB1p09050]
   KEGG R07706

6. aniline dioxygenase (MNXR17479_i), EC 1.14.-.-
   dioxygen + aniline <-> NH4(+) + catechol  (intracellular)
   Genes: CNE_RS34310 [CNE_BB1p09050]
   KEGG R07700

7. phenol,NADPH:oxogen oxidoreductase (2-hydroxylating) (MNXR7488_i), EC 1.14.13.7
   H(+) + phenol + dioxygen + NADPH <-> catechol + H2O + NADP(+)  (intracellular)
   Genes: MetaCyc_GH0Z_4182_MONOMER or MetaCyc_GH0Z_4183_MONOMER or MetaCyc_GH0Z_4184_MONOMER or MetaCyc_GH0Z_4185_MONOMER or MetaCyc_GH0Z_4186_MONOMER or MetaCyc_GH0Z_4187_MONOMER
   KEGG R00815

8. anthranilyl-CoA,NADH:oxygen oxidoreductase (de-aromatizing) (MNXR56763_i), EC 1.14.13.40
   H2O + 2 NADP(+) + 2-Amino-5-oxo-cyclohex-1-enecarboxy-CoA <-> H(+) + anthraniloyl-CoA(4-) + dioxygen + 2 NADPH  (intracellular)
   Genes: CNE_RS11530 [CNE_1c23700] or CNE_RS28220 [CNE_2c20790] or MetaCyc_GH0Z_2370_MONOMER
   KEGG R03999

9. anthranilyl-CoA,NADH:oxygen oxidoreductase (de-aromatizing) (MNXR59580_i), EC 1.14.13.40
   H2O + 2 NAD(+) + 2-Amino-5-oxo-cyclohex-1-enecarboxy-CoA <-> H(+) + 2 NADH(2-) + anthraniloyl-CoA(4-) + dioxygen  (intracellular)
   Genes: CNE_RS11530 [CNE_1c23700] or CNE_RS28220 [CNE_2c20790]
   KEGG R03998

10. Anthranilate:CoA ligase (AMP-forming) (MNXR8589_i), EC 6.2.1.32
   diphosphate(3-) + anthraniloyl-CoA(4-) + AMP <-> CoA + anthranilate + ATP  (intracellular)
   Genes: CNE_RS11510 [CNE_1c23660] or MetaCyc_GH0Z_2366_MONOMER
   KEGG R00982

11. R05585 (MNXR16212_i), EC 1.4.-.-
   2 H(+) + anthraniloyl-CoA(4-) <-> NH4(+) + benzoyl-CoA  (intracellular)
   KEGG R05585

12. benzoate:CoA ligase (AMP-forming) (MNXR9744_i), EC 6.2.1.25
   diphosphate(3-) + AMP + benzoyl-CoA <-> CoA + benzoate + ATP  (intracellular)
   Genes: CNE_RS07005 [CNE_1c14400] or CNE_RS27255 [CNE_2c18780] or MetaCyc_GH0Z_1440_MONOMER or MetaCyc_GH0Z_5565_MONOMER
   KEGG R01422

13. Benzaldehyde:NAD+ oxidoreductase (MNXR988_i), EC 1.17.1.4, 1.2.1.21, 1.2.1.24, 1.2.1.28, 1.2.1.29, 1.2.1.3, 1.2.1.36, 1.2.1.39, 1.2.1.5, 1.2.1.64, 1.5.1.12
   H2O + benzaldehyde + NAD(+) <-> 2 H(+) + NADH(2-) + benzoate  (intracellular)
   Genes: CNE_RS05140 [CNE_1c10580] or MetaCyc_GH0Z_1058_MONOMER
   KEGG R01419, R01486

14. Benzoyl phosphate phosphohydrolase (MNXR59251_i), EC 3.6.1.7
   H2O + Benzoyl phosphate <-> 2 H(+) + benzoate + phosphate  (intracellular)
   Genes: CNE_RS15940 [CNE_1c32620]
   KEGG R01421

15. Acylamide aminohydrolase (MNXR9831_i), EC 3.5.1.13, 3.5.1.4, 3.5.5.1
   H2O + benzamide <-> NH4(+) + benzoate  (intracellular)
   Genes: CNE_RS07325 [CNE_1c15050] or CNE_RS08665 [CNE_1c17770] or CNE_RS16155 [CNE_1c33050] or CNE_RS19910 [CNE_2c03660] or CNE_RS27010 [CNE_2c18300] or CNE_RS29165 [CNE_2c22730]
   KEGG R05590

16. benzaldehyde:NADP+ oxidoreductase (MNXR6971_i), EC 1.2.1.28, 1.2.1.5, 1.2.1.7
   H2O + benzaldehyde + NADP(+) <-> 2 H(+) + benzoate + NADPH  (intracellular)
   Genes: CNE_RS05140 [CNE_1c10580] or MetaCyc_GH0Z_1058_MONOMER
   KEGG R01420

17. 4-hydroxybenzaldehyde:NAD+ oxidoreductase (MNXR5337_i), EC 1.17.1.4, 1.2.1.28, 1.2.1.64, 1.2.1.67
   H2O + 4-hydroxybenzaldehyde + NAD(+) <-> 2 H(+) + NADH(2-) + 4-hydroxybenzoate  (intracellular)
   Genes: CNE_RS05140 [CNE_1c10580]
   KEGG R01293

18. 4-Hydroxybenzoate:CoA ligase (AMP-forming) (MNXR8588_i), EC 6.2.1.27
   diphosphate(3-) + AMP + 4-hydroxybenzoyl-CoA(4-) <-> CoA + 4-hydroxybenzoate + ATP  (intracellular)
   Genes: CNE_RS11505 [CNE_1c23650] or CNE_RS28215 [CNE_2c20780] or MetaCyc_GH0Z_1440_MONOMER
   KEGG R01300

19. 4-Hydroxybenzaldehyde:NADP+ oxidoreductase (MNXR10055_i), EC 1.2.1.-, 1.2.1.64, 1.2.1.7
   H2O + NADP(+) + 4-hydroxybenzaldehyde <-> 2 H(+) + 4-hydroxybenzoate + NADPH  (intracellular)
   Genes: CNE_RS05140 [CNE_1c10580]
   KEGG R01294

20. vanillate:oxygen oxidoreductase (demethylating) (MNXR5340_i), EC 1.14.13.82
   H2O + 3,4-dihydroxybenzoate + formaldehyde + NAD(+) <-> H(+) + NADH(2-) + dioxygen + vanillate  (intracellular)
   Genes: CNE_RS26685 [CNE_2c17650] or CNE_RS34160 [CNE_BB1p08720] or CNE_RS35785 [CNE_BB1p12280] or CNE_RS35790 [CNE_BB1p12290] or MetaCyc_GH0Z_7029_MONOMER or MetaCyc_GH0Z_7378_MONOMER or MetaCyc_GH0Z_7379_MONOMER or MetaCyc_GH0Z_14_MONOMER or MetaCyc_GH0Z_5452_MONOMER or MetaCyc_GH0Z_5782_MONOMER
   KEGG R05274

21. vanillin:NAD oxidoreductase (MNXR5336_i), EC 1.2.1.67
   H2O + vanillin + NAD(+) <-> 2 H(+) + NADH(2-) + vanillate  (intracellular)
   Genes: MetaCyc_GH0Z_7028_MONOMER
   KEGG R05699

22. 1,2,4-trihydroxybenzene:NAD oxidoreductase (MNXR6990_i), EC 1.6.5.7
   H(+) + benzene-1,2,4-triol + NAD(+) <-> 2 H(+) + NADH(2-) + 2-hydroxy-1,4-benzoquinone  (intracellular)
   KEGG R05399

23. R07668 (MNXR60471_i), EC 2.1.1.-
   H(+) + cob(I)alamin + vanillate <-> 3,4-dihydroxybenzoate + Methylcobalamin  (intracellular)
   Genes: CNE_RS26685 [CNE_2c17650] or CNE_RS34160 [CNE_BB1p08720] or CNE_RS35785 [CNE_BB1p12280] or CNE_RS35790 [CNE_BB1p12290]
   KEGG R07668

24. RXN-2.c (MNXR22490_i), EC 2.1.1.-
   3,4-dihydroxybenzoate + 5-methyltetrahydrofolate(2-) <-> (6S)-5,6,7,8-tetrahydrofolate + vanillate  (intracellular)
   Genes: CNE_RS26685 [CNE_2c17650] or CNE_RS34160 [CNE_BB1p08720] or CNE_RS35785 [CNE_BB1p12280] or CNE_RS35790 [CNE_BB1p12290]
   KEGG R10136

25. R05265 (MNXR15996_i), EC 1.14.-.-
   3 H(+) + 2-hydroxy-4-nitrophenolate + dioxygen <-> nitrite + H2O + benzene-1,2,4-triol  (intracellular)
   Genes: CNE_RS34310 [CNE_BB1p09050]
   KEGG R05265

26. Parathion,reduced-flavoprotein:oxygen oxidoreductase (MNXR59817_i), EC 1.14.14.1
   H2O + an oxidized flavoprotein + paraoxon + sulfur <-> a reduced flavoprotein + parathion + dioxygen  (intracellular)
   Genes: CNE_RS22825 [CNE_2c09660]
   KEGG R05259

27. R07697 (MNXR17476_i), EC 1.14.-.-
   boric acid + phenol <-> phenylboronic acid + dioxygen  (intracellular)
   Genes: CNE_RS34310 [CNE_BB1p09050]
   KEGG R07697

28. benzoyl-CoA:acceptor oxidoreductase (MNXR56609_i), EC 1.3.7.9
   2 H(+) + reduced ferredoxin + 4-hydroxybenzoyl-CoA(4-) <-> oxidized ferredoxin + H2O + benzoyl-CoA  (intracellular)
   Genes: MetaCyc_GH0Z_4387_MONOMER or MetaCyc_GH0Z_4384_MONOMER or MetaCyc_GH0Z_4385_MONOMER or MetaCyc_GH0Z_4386_MONOMER
   KEGG R05316

29. R07727 (MNXR17503_i), EC 1.7.1.-
   H2O + 2-hydroxylaminobenzoate + 2 NADP(+) <-> 2 H(+) + 2 NADPH + 2-nitrobenzoate  (intracellular)
   KEGG R07727

30. benzoylformate carboxy-lyase (benzaldehyde-forming) (MNXR7078_i), EC 4.1.1.7
   H(+) + phenylglyoxylate <-> CO(2) + benzaldehyde  (intracellular)
   Genes: mdlC [CNE_1c10570] or MetaCyc_GH0Z_1057_MONOMER
   KEGG R01764

31. 4-Hydroxybenzoylformate carboxy-lyase (MNXR15111_i), EC 4.1.1.7
   H(+) + 4-hydroxyphenylglyoxylate <-> CO(2) + 4-hydroxybenzaldehyde  (intracellular)
   Genes: mdlC [CNE_1c10570] or MetaCyc_GH0Z_1057_MONOMER
   KEGG R02672

32. 4-Nitrophenyl phosphate phosphohydrolase (MNXR6332_i), EC 3.1.3.1, 3.1.3.2, 3.1.3.41
   H2O + 4-nitrophenyl phosphate <-> H(+) + 4-nitrophenolate + phosphate  (intracellular)
   Genes: CNE_RS10215 [CNE_1c20990] or CNE_RS10220 [CNE_1c21000] or CNE_RS22030 [CNE_2c08050] or CNE_RS23975 [CNE_2c12090]
   KEGG R03024

33. (S)-2-hydroxy-2-phenylacetate:acceptor 2-oxidoreductase (MNXR60470_i), EC 1.1.99.31
   (S)-mandelate + flavin mononucleotide <-> FMNH2 + phenylglyoxylate  (intracellular)
   Genes: CNE_RS26795 [CNE_2c17870]
   KEGG R07664

34. R04160 (MNXR59610_i), EC 1.1.99.31
   (S)-4-hydroxymandelate + an oxidized electron acceptor <-> 4-hydroxyphenylglyoxylate + AH2  (intracellular)
   Genes: CNE_RS26795 [CNE_2c17870]
   KEGG R04160

35. R07730 (MNXR17506_i), EC 5.4.99.-
   3-hydroxyanthranilate <-> 2-hydroxylaminobenzoate  (intracellular)
   KEGG R07730

36. mandelate racemase (MNXR6778_i), EC 5.1.2.2
   (S)-mandelate <-> (R)-mandelate  (intracellular)
   Genes: MetaCyc_GH0Z_6972_MONOMER or MetaCyc_GH0Z_2060_MONOMER
   KEGG R03791

Genes: CNE_RS00660, CNE_RS09120, CNE_RS15850, CNE_RS21060, CNE_RS21070, CNE_RS22315, CNE_RS32080, CNE_RS32135, CNE_RS34115, CNE_RS34395, MetaCyc_GH0Z_6333_MONOMER, MetaCyc_GH0Z_6547_MONOMER, MetaCyc_GH0Z_7561_MONOMER, MetaCyc_GH0Z_2197_MONOMER, MetaCyc_GH0Z_2368_MONOMER, MetaCyc_GH0Z_2702_MONOMER, CNE_RS07005, CNE_RS27255, MetaCyc_GH0Z_1440_MONOMER, MetaCyc_GH0Z_5565_MONOMER, CNE_RS21810, CNE_RS36055, CNE_RS05140, MetaCyc_GH0Z_1058_MONOMER, CNE_RS10215, CNE_RS10220, CNE_RS22030, CNE_RS23975, CNE_RS34310, CNE_RS22825, CNE_RS26685, CNE_RS34160, CNE_RS35785, CNE_RS35790, MetaCyc_GH0Z_7029_MONOMER, MetaCyc_GH0Z_7378_MONOMER, MetaCyc_GH0Z_7379_MONOMER, MetaCyc_GH0Z_14_MONOMER, MetaCyc_GH0Z_5452_MONOMER, MetaCyc_GH0Z_5782_MONOMER, CNE_RS11530, CNE_RS28220, MetaCyc_GH0Z_2370_MONOMER, CNE_RS11510, MetaCyc_GH0Z_2366_MONOMER, CNE_RS07970, CNE_RS07975, CNE_RS07980, CNE_RS07985, CNE_RS21765, CNE_RS21775, CNE_RS25465, CNE_BB1p02290, CNE_RS35940, CNE_RS35945, CNE_RS40350, CNE_RS15940, CNE_RS07325, CNE_RS08665, CNE_RS16155, CNE_RS19910, CNE_RS27010, CNE_RS29165, mdlC, MetaCyc_GH0Z_1057_MONOMER, CNE_RS26795, CNE_RS11505, CNE_RS28215, MetaCyc_GH0Z_4182_MONOMER, MetaCyc_GH0Z_4183_MONOMER, MetaCyc_GH0Z_4184_MONOMER, MetaCyc_GH0Z_4185_MONOMER, MetaCyc_GH0Z_4186_MONOMER, MetaCyc_GH0Z_4187_MONOMER, MetaCyc_GH0Z_6972_MONOMER, MetaCyc_GH0Z_2060_MONOMER, MetaCyc_GH0Z_7028_MONOMER, MetaCyc_GH0Z_4387_MONOMER, MetaCyc_GH0Z_4384_MONOMER, MetaCyc_GH0Z_4385_MONOMER, MetaCyc_GH0Z_4386_MONOMER